AGORA2 Ruminiclostridium thermocellum DSM 1313: Thiamine metabolism
Organism: Ruminiclostridium thermocellum DSM 1313
5 reactions and 10 genes.

reaction | equation | compartment | EC | gene rule | PMID
4-amino-5-hydroxymethyl-2-methylpyrimidine synthetase | 5-amino-1-(5-phospho-D-ribosyl)imidazole + H2O => 4-Amino-5-hydroxymethyl-2-methylpyrimidine + glycolaldehyde + 0.5 O2 + phosphate | cytosol | - | CLO1313_RS08205 | -
4-amino-2-methyl-5-phosphomethylpyrimidine synthetase | 5-amino-1-(5-phospho-D-ribosyl)imidazole + H2O + NAD+ => 4-Amino-2-methyl-5-phosphomethylpyrimidine + 2 Formate + 3 H+ + NADH | cytosol | - | - | -
thiazole phosphate synthesis | ATP + L-cysteine + 1-deoxy-D-xylulose 5-phosphate + L-tyrosine => 4-Hydroxy-benzyl alcohol + 4-Methyl-5-(2-phosphoethyl)-thiazole + L-alanine + AMP + CO2 + H2O + H+ + Diphosphate | cytosol | - | unknown gene and (CLO1313_RS00640 or CLO1313_RS08230) and (CLO1313_RS07595 or CLO1313_RS07920) and CLO1313_RS08225 and unknown gene and (CLO1313_RS00645 or CLO1313_RS08215) | -
thiamine-phosphate diphosphorylase | 2-Methyl-4-amino-5-hydroxymethylpyrimidine diphosphate + 4-Methyl-5-(2-phosphoethyl)-thiazole + H+ => Diphosphate + Thiamin monophosphate | cytosol | 2.5.1.3 | CLO1313_RS08210 | -
Thiamin Pyrophosphokinase (Ec 2.7.6.2) | ATP + Thiamin => AMP + H+ + Thiamine diphosphate | cytosol | 2.7.6.2 | CLO1313_RS08385 | -

Genes: CLO1313_RS08205, CLO1313_RS00640, CLO1313_RS08230, CLO1313_RS07595, CLO1313_RS07920, CLO1313_RS08225, CLO1313_RS00645, CLO1313_RS08215, CLO1313_RS08385, CLO1313_RS08210